# Viral life cycle - HIV-1 - Marinobacter sp. Arc7-DN-1
KEGG pathway mara03250
Organism: Marinobacter sp. Arc7-DN-1 (Prokaryotes > Bacteria > other Gammaproteobacteria > Marinobacter)
Projected from a reference pathway through KEGG orthologs, so not all of it need apply to this organism.
Class: Genetic Information Processing > Information processing in viruses

Genes
D0851_02350: phosphohydrolase [K22544; EC 3.1.5.-]
D0851_01045: peptidyl-prolyl cis-trans isomerase [K03767; EC 5.2.1.8]
